Lysine metabolism in Escherichia coli KTE87
Subsystem of AGORA2 Escherichia coli KTE87, a genome-scale metabolic model of Escherichia coli KTE87, version 2.01. It holds 21 reactions and 25 genes.

1. Lysine biosynthesis AAA pathway 2/AcetylCoA to Lysine (ACCOALYS2)
   N2-Acetyl-L-aminoadipyl-delta-phosphate + NADPH => N2-Acetyl-L-aminoadipate semialdehyde + NADP+ + phosphate  (cytosol)
   Genes: A1W7_RS04190 or WP_000799949.1 or WP_001289179.1

2. N2-(D-1-carboxylethyl)-L-lysine:NADP+ oxidoreductase (L-lysine-forming) (CELYSOR)
   H2O + Lysopine + NADP+ <=> H+ + L-lysine + NADPH + Pyruvate  (cytosol)
   Genes: A1W7_RS19655 or WP_001304841.1

3. Lysine 2,3-aminomutase (EC 5.4.3.2) (LYSAM)
   L-lysine <=> (3S)-3,6-Diaminohexanoate  (cytosol)
   Genes: A1W7_RS23630

4. lysine decarboxylase (LYSDC), EC 4.1.1.18
   H+ + L-lysine => 1,5-Diaminopentane + CO2  (cytosol)
   Genes: (WP_024196532.1 or WP_001295380.1) or A1W7_RS00220 or A1W7_RS21305

5. Cadaverine aminotranferase (DAPAT)
   1,5-Diaminopentane + 2-Oxoglutarate => L-glutamate + H2O + H+ + Piperideine  (cytosol)

6. 5-aminopentanoate:2-oxoglutarate aminotransferase (APTNAT), EC 2.6.1.48
   5-Aminopentanoate + 2-Oxoglutarate <=> L-glutamate + 5-Oxopentanoate  (cytosol)

7. succinyldiaminopimelate transaminase (SDPTA), EC 2.6.1.17
   2-Oxoglutarate + N-Succinyl-LL-2,6-diaminoheptanedioate <=> L-glutamate + N-Succinyl-2-L-amino-6-oxoheptanedioate  (cytosol)
   Genes: 1182692.3.4151_8.peg

8. glutarate-semialdehyde:NAD+ oxidoreductase (OXPTNDH), EC 1.2.1.20
   H2O + NAD+ + 5-Oxopentanoate <=> Glutarate + 2 H+ + NADH  (cytosol)

9. glutaryl-CoA synthetase (GLCOAS), EC 6.2.1.6
   ATP + CoA + Glutarate => ADP + glutaryl-CoA(5-) + phosphate  (cytosol)

10. Piperideine dehydrogenase (PPRDNDH), EC 1.5.1
   2 H2O + NAD+ + Piperideine => 5-Aminopentanoate + H+ + NADH  (cytosol)

11. Lysine racemase (LYSR)
   L-lysine <=> D-lysine  (cytosol)
   Genes: A1W7_RS01840 or A1W7_RS09815

12. D-2,6-Diaminohexanoic acid 5,6-aminomutase (DAHAM)
   D-lysine <=> 2,5-Diaminohexanoate  (cytosol)
   Genes: WP_000045295.1

13. 4-hydroxy-tetrahydrodipicolinate synthase (4HTHDS)
   L-Aspartate 4-semialdehyde + Pyruvate <=> 4-hydroxy-tetrahydrodipicolinate + H2O + H+  (cytosol)
   Genes: 1182692.3.1214.peg or 1182692.3.3170.peg

14. 4-hydroxy-tetrahydrodipicolinate reductase (4HTHDR)
   4-hydroxy-tetrahydrodipicolinate + H+ + NADH <=> H2O + NAD+ + 2,3,4,5-Tetrahydrodipicolinate  (cytosol)
   Genes: 1182692.3.402.peg

15. tetrahydrodipicolinate succinylase (THDPS), EC 2.3.1.117
   H2O + Succinyl-CoA + 2,3,4,5-Tetrahydrodipicolinate => CoA + N-Succinyl-2-L-amino-6-oxoheptanedioate  (cytosol)
   Genes: 1182692.3.552.peg

16. N-acetyl-L,L-diaminopimelate deacetylase (DAPDA), EC 3.5.1.47
   H2O + N6-Acetyl-LL-2,6-diaminoheptanedioate <=> LL-2,6-Diaminoheptanedioate + Acetate  (cytosol)
   Genes: 1182692.3.4668_17.peg

17. diaminopimelate epimerase (DAPE), EC 5.1.1.7
   LL-2,6-Diaminoheptanedioate <=> meso-2,6-Diaminoheptanedioate  (cytosol)
   Genes: WP_001160646.1 or A1W7_RS02115

18. diaminopimelate decarboxylase (DAPDC), EC 4.1.1.20
   meso-2,6-Diaminoheptanedioate + H+ => CO2 + L-lysine  (cytosol)
   Genes: 1182692.3.2846_21.peg or 1182692.3.4683_22.peg

19. HMR 6975 (HMR_6975), EC 2.1.1.43
   S-Adenosyl-L-methionine + Peptidyl-L-lysine => Protein N6-Methyl-L-Lysine + S-Adenosyl-L-homocysteine  (cytosol)
   Genes: A1W7_RS10325

20. S-Adenosyl-L-Methionine:Cytochrome-C-L-Lysine N6-Methyltransferase (HMR_6976), EC 2.1.1.43
   Protein N6-Methyl-L-Lysine + S-Adenosyl-L-methionine => Protein N6,N6-dimethyl-L-lysine + S-Adenosyl-L-homocysteine  (cytosol)
   Genes: A1W7_RS10325

21. succinyl-diaminopimelate desuccinylase (SDPDS), EC 3.5.1.18
   H2O + N-Succinyl-LL-2,6-diaminoheptanedioate => LL-2,6-Diaminoheptanedioate + Succinate  (cytosol)
   Genes: 1182692.3.3163.peg

Genes: 1182692.3.402.peg, 1182692.3.1214.peg, 1182692.3.3170.peg, A1W7_RS04190, WP_000799949.1, WP_001289179.1, A1W7_RS19655, WP_001304841.1, WP_000045295.1, 1182692.3.4668_17.peg, 1182692.3.2846_21.peg, 1182692.3.4683_22.peg, WP_001160646.1, A1W7_RS02115, A1W7_RS10325, A1W7_RS23630, WP_024196532.1, WP_001295380.1, A1W7_RS00220, A1W7_RS21305, A1W7_RS01840, A1W7_RS09815, 1182692.3.3163.peg, 1182692.3.4151_8.peg, 1182692.3.552.peg